AGORA2 Staphylococcus epidermidis SK135: Reactions with no subsystem
Organism: Staphylococcus epidermidis SK135
16 reactions and 26 genes.

1. ATP synthase (four protons for one ATP) (ATPS4), EC 3.6.3.14
   ADP [cytosol] + 4 H+ [extracellular space] + phosphate [cytosol] → ATP [cytosol] + H2O [cytosol] + 3 H+ [cytosol]
   Genes: unknown gene and HMPREF0797_RS01880 and (WP_001829924.1 or HMPREF0797_RS01865) and HMPREF0797_RS01885 and unknown genes and HMPREF0797_RS01870 and unknown gene and HMPREF0797_RS01875

2. cytochrome oxidase bd (ubiquinol-8: 2 protons) (CYTBD), EC 1.10.3.14
   2 H+ [cytosol] + 0.5 O2 [cytosol] + Ubiquinol-8 [cytosol] → H2O [cytosol] + 2 H+ [extracellular space] + Ubiquinone-8 [cytosol]
   Genes: 596317.3.2102_19.peg or 596317.3.2103.peg

3. Fe2 NAD oxidoreductase (FE2DH)
   2 Fe2+ + H+ + NAD+ ⇌ 2 Fe3+ + NADH  (cytosol)
   Genes: HMPREF0797_RS02045

4. bio1
   0.0079397 10-Formyltetrahydrofolate + 0.0079397 2-Demethylmenaquinone 8 + 0.0079397 5-Methyltetrahydrofolate + 0.0079397 acyl carrier protein + 0.0018061 Peptidoglycan polymer (n subunits) + 0.0079397 Adenosylcobalamin + 0.0018061 Anteisoheptadecanoyllipoteichoic acid (n=24), linked, unsubstituted + 0.0018061 Anteisoheptadecanoyllipoteichoic acid (n=24), linked, N-acetyl-D-glucosamine + 0.0018061 Anteisoheptadecanoyllipoteichoic acid (n=24), linked, D-alanine substituted + 0.0018061 Anteisoheptadecanoyllipoteichoic acid (n=24), linked, glucose substituted + 0.26756 L-alanine + 0.0079397 S-Adenosyl-L-methionine + 0.1934 L-arginine + 0.14833 L-asparagine + 0.14833 L-aspartate + 41.2914 ATP + 0.0079397 calcium(2+) + 0.0079397 Chloride + 0.0085871 cardiolipin (tetraoctadecanoyl, n-C18:0) + 0.0085871 cardiolipin (14-methyl-hexadecanoyl, anteiso-C17) + 0.0085871 cardiolipin (15-methyl-hexadecanoyl, iso-C17) + 0.0079397 CoA + 0.0079397 Co2+ + 0.026124 CTP + 0.0079397 Cu2+ + 0.056954 L-cysteine + 0.018224 dATP + 0.0086548 dCTP + 0.0086548 dGTP + DNA replication + 0.018224 dTTP + 0.0079397 FAD + 0.0079397 Fe2+ + 0.0079397 Fe3+ + 0.261 L-glutamine + 0.261 L-glutamate + 0.40933 Glycine + 0.0018061 glycerol teichoic acid (n=45), linked, unsubstituted + 0.0018061 glycerol teichoic acid (n=45), linked, D-ala substituted + 0.0018061 glycerol teichoic acid (n=45), linked, glucose substituted + 0.0079397 Reduced glutathione + 0.042403 GTP + 41.257 H+ + 0.081948 L-histidine + 0.0018061 Isoheptadecanoyllipoteichoic acid (n=24), linked, unsubstituted + 0.0018061 Isoheptadecanoyllipoteichoic acid (n=24), linked, N-acetyl-D-glucosamine + 0.0018061 Isoheptadecanoyllipoteichoic acid (n=24), linked, D-alanine substituted + 0.0018061 Isoheptadecanoyllipoteichoic acid (n=24), linked, glucose substituted + 0.27043 L-isoleucine + 0.0079397 potassium + 0.34746 L-leucine + 0.3237 L-lysine + 0.1135 L-methionine + 0.0079397 magnesium + 0.0079397 Mn2+ + 0.0079397 Menaquinone 8 + 0.0079397 NAD+ + 0.0079397 NADP+ + 0.0085871 phosphatidylethanolamine (dioctadecanoyl, n-C18:0) + 0.0085871 Phosphatidylethanolamine (14-methyl-hexadecanoyl, anteiso-C17) + 0.0085871 Phosphatidylethanolamine (15-methyl-hexadecanoyl, iso-C17) + 0.0085871 Phosphatidylglycerol (dioctadecanoyl, n-C18:0) + 0.0085871 Phosphatidylglycerol (14-methyl-hexadecanoyl, anteiso-C17) + 0.0085871 Phosphatidylglycerol (15-methyl-hexadecanoyl, iso-C17) + 0.17619 L-phenylalanine + 0.0079397 Protoheme + 0.16103 L-proline + Protein biosynthesis + 0.0079397 Putrescine + 0.0079397 Pyridoxal 5-phosphate + 0.0079397 Ubiquinone-8 + 0.0079397 Riboflavin + RNA transcription + 0.21675 L-serine + 0.0079397 Siroheme + 0.0079397 sulfate + 0.0079397 Spermidine + 0.0018061 Stearoyllipoteichoic acid (n=24), linked, unsubstituted + 0.0018061 Stearoyllipoteichoic acid (n=24), linked, N-acetyl-D-glucosamine + 0.0018061 Stearoyllipoteichoic acid (n=24), linked, D-alanine substituted + 0.0018061 Stearoyllipoteichoic acid (n=24), linked, glucose substituted + 0.0018061 minor teichoic acid (acetylgalactosamine glucose phosphate, n=30) + 0.0079397 5,6,7,8-Tetrahydrofolate + 0.0079397 Thiamine diphosphate + 0.18684 L-threonine + 0.054496 L-tryptophan + 0.11104 L-tyrosine + 0.0018061 Undecaprenyl diphosphate + 0.028225 UTP + 0.30772 L-valine + 0.0079397 Zinc → 0.0072242 Peptidoglycan polymer (n-1 subunits) + 41.257 ADP + 0.0079397 apoprotein + Produced biomass + 0.0079397 Cobinamide + 0.0079397 5,6-Dimethylbenzimidazole + 45.354 H2O + 41.2491 phosphate + 0.1849 Diphosphate  (cytosol)

5. flavin reductase (NAD) (FLVRx), EC 1.5.1.36, 1.5.1.41
   H+ + NADH + Riboflavin → NAD+ + Reduced riboflavin  (cytosol)
   Genes: HMPREF0797_RS01430

6. hydrogenase (ubiquinone-8: 2 protons) (HYD1), EC 1.12.99.6
   Hydrogen [cytosol] + 2 H+ [cytosol] + Ubiquinone-8 [cytosol] → 2 H+ [extracellular space] + Ubiquinol-8 [cytosol]
   Genes: unknown genes and (EQW00_RS08715 [WP_001833075.1] or HMPREF0797_RS01545) and unknown genes

7. NADH dehydrogenase (ubiquinone-8 ) (NADH5), EC 1.6.5.3
   H+ + NADH + Ubiquinone-8 → NAD+ + Ubiquinol-8  (cytosol)
   Genes: (WP_002439040.1 or HMPREF0797_RS06410 or HMPREF0797_RS06425 or EQW00_RS09460 [WP_001831966.1]) or HMPREF0797_RS10650

8. NADH dehydrogenase (ubiquinone-8 & 3.5 protons) (NADH6), EC 1.6.5.3
   4.5 H+ [cytosol] + NADH [cytosol] + Ubiquinone-8 [cytosol] → 3.5 H+ [extracellular space] + NAD+ [cytosol] + Ubiquinol-8 [cytosol]
   Genes: HMPREF0797_RS00130

9. NADH dehydrogenase (demethylmenaquinone-8 & 2.8 protons) (NADH8), EC 1.6.5.3
   2-Demethylmenaquinone 8 [cytosol] + 3.8 H+ [cytosol] + NADH [cytosol] → 2-Demethylmenaquinol 8 [cytosol] + 2.8 H+ [extracellular space] + NAD+ [cytosol]
   Genes: HMPREF0797_RS00130

10. NADH dehydrogenase (demethylmenaquinone-8 & 0 protons) (NADH9), EC 1.6.5.3
   2-Demethylmenaquinone 8 + H+ + NADH → 2-Demethylmenaquinol 8 + NAD+  (cytosol)
   Genes: (WP_002439040.1 or HMPREF0797_RS06410 or EQW00_RS09460 [WP_001831966.1] or HMPREF0797_RS06425) or HMPREF0797_RS10650

11. Nitrate reductase (Ubiquinol-8) (NO3R1), EC 1.7.99.4
   2 H+ [cytosol] + Nitrate [cytosol] + Ubiquinol-8 [cytosol] → H2O [cytosol] + 2 H+ [extracellular space] + Nitrite [cytosol] + Ubiquinone-8 [cytosol]
   Genes: 596317.3.712_1.peg or 596317.3.713_2.peg or 596317.3.714_4.peg or 596317.3.715_3.peg

12. Cytochrome oxidase, proton pump (Menaquinol) (CYOmq), EC 1.10.3.12
   4 H+ [cytosol] + Menaquinol 8 [cytosol] + 0.5 O2 [cytosol] → H2O [cytosol] + 4 H+ [extracellular space] + Menaquinone 8 [cytosol]
   Genes: 596317.3.2128_12.peg or 596317.3.2129_11.peg or 596317.3.2130_9.peg or 596317.3.2131_10.peg

13. NADH dehydrogenase (menaquinone-8 & 0 protons) (NADH10), EC 1.6.5.3
   H+ + Menaquinone 8 + NADH → Menaquinol 8 + NAD+  (cytosol)
   Genes: (WP_002439040.1 or HMPREF0797_RS06410 or EQW00_RS09460 [WP_001831966.1] or HMPREF0797_RS06425) or HMPREF0797_RS10650

14. cytochrome oxidase bd (menaquinol-8: 2 protons) (CYTBD2), EC 1.10.3.12
   2 H+ [cytosol] + Menaquinol 8 [cytosol] + 0.5 O2 [cytosol] → H2O [cytosol] + 2 H+ [extracellular space] + Menaquinone 8 [cytosol]
   Genes: 596317.3.2102_19.peg or 596317.3.2103.peg

15. NADH dehydrogenase (menaquinone-8 & 2 protons) (NADH7), EC 1.6.5.3
   3 H+ [cytosol] + Menaquinone 8 [cytosol] + NADH [cytosol] → 2 H+ [extracellular space] + Menaquinol 8 [cytosol] + NAD+ [cytosol]
   Genes: HMPREF0797_RS00130

16. Nitrate reductase (Menaquinol-8) (NO3R2), EC 1.7.99.4
   2 H+ [cytosol] + Menaquinol 8 [cytosol] + Nitrate [cytosol] → H2O [cytosol] + 2 H+ [extracellular space] + Menaquinone 8 [cytosol] + Nitrite [cytosol]
   Genes: 596317.3.712_1.peg or 596317.3.713_2.peg or 596317.3.714_4.peg or 596317.3.715_3.peg

Genes: HMPREF0797_RS01880, WP_001829924.1, HMPREF0797_RS01865, HMPREF0797_RS01885, HMPREF0797_RS01870, HMPREF0797_RS01875, 596317.3.2128_12.peg, 596317.3.2129_11.peg, 596317.3.2130_9.peg, 596317.3.2131_10.peg, 596317.3.2102_19.peg, 596317.3.2103.peg, HMPREF0797_RS02045, HMPREF0797_RS01430, EQW00_RS08715, HMPREF0797_RS01545, WP_002439040.1, HMPREF0797_RS06410, EQW00_RS09460, HMPREF0797_RS06425, HMPREF0797_RS10650, HMPREF0797_RS00130, 596317.3.712_1.peg, 596317.3.713_2.peg, 596317.3.714_4.peg, 596317.3.715_3.peg